AGORA2 Escherichia coli 97 0264: Phenylpropanoid biosynthesis
Organism: Escherichia coli 97 0264
4 reactions and 2 genes.

1. Coniferyl aldehyde:NADP oxidoreductase
   Coniferaldehyde + H2O + NADP+ <-> Ferulate + 2 H+ + NADPH  (cytosol)
   Genes: EC970264_RS07445 or WP_000173200.1

2. Coniferyl aldehyde:NAD oxidoreductase
   Coniferaldehyde + H2O + NAD+ <-> Ferulate + 2 H+ + NADH  (cytosol)
   Genes: EC970264_RS07445 or WP_000173200.1

3. sinapoyl aldehyde:NADP oxidoreductase
   H2O + NADP+ + Sinapaldehyde <-> 2 H+ + NADPH + Sinapate  (cytosol)
   Genes: WP_000173200.1 or EC970264_RS07445

4. sinapoyl aldehyde:NAD oxidoreductase
   H2O + NAD+ + Sinapaldehyde <-> 2 H+ + NADH + Sinapate  (cytosol)
   Genes: WP_000173200.1 or EC970264_RS07445